# Aminoacyl-tRNA biosynthesis - Variovorax sp. 38R
KEGG pathway vav00970
Organism: Variovorax sp. 38R (Prokaryotes > Bacteria > Betaproteobacteria > Variovorax)
Projected from a reference pathway through KEGG orthologs, so not all of it need apply to this organism.
Only part of this genome's gene assignments is listed here.
Class: Genetic Information Processing > Translation

Reactions
  L-Alanine => L-Alanyl-tRNA. ATP + L-Alanine + tRNA(Ala) <=> AMP + Diphosphate + L-Alanyl-tRNA (R03038, EC 6.1.1.7). Catalysed by alanyl-tRNA synthetase: alaS (IG196_12365).
  L-Asparaginyl-tRNA(Asn) => L-Aspartyl-tRNA(Asn). L-Asparaginyl-tRNA(Asn) + L-Glutamate + Orthophosphate + ADP <=> L-Aspartyl-tRNA(Asn) + L-Glutamine + ATP + H2O (R04212, EC 6.3.5.6). Catalysed by aspartyl-tRNA(Asn)/glutamyl-tRNA(Gln) amidotransferase subunit B: gatB (IG196_00445); aspartyl-tRNA(Asn)/glutamyl-tRNA(Gln) amidotransferase subunit C: gatC (IG196_00455).
  Glutaminyl-tRNA => L-Glutamyl-tRNA(Gln). Glutaminyl-tRNA + L-Glutamate + Orthophosphate + ADP <=> L-Glutamyl-tRNA(Gln) + L-Glutamine + ATP + H2O (R03905, EC 6.3.5.7). Catalysed by aspartyl-tRNA(Asn)/glutamyl-tRNA(Gln) amidotransferase subunit B: gatB; aspartyl-tRNA(Asn)/glutamyl-tRNA(Gln) amidotransferase subunit C: gatC.
  Glycine => Glycyl-tRNA(Gly). ATP + Glycine + tRNA(Gly) <=> AMP + Diphosphate + Glycyl-tRNA(Gly) (R03654, EC 6.1.1.14). Catalysed by glycyl-tRNA synthetase alpha chain: glyQ (IG196_27405).
  L-Histidine => L-Histidyl-tRNA(His). ATP + L-Histidine + tRNA(His) <=> AMP + Diphosphate + L-Histidyl-tRNA(His) (R03655, EC 6.1.1.21). Catalysed by histidyl-tRNA synthetase: hisS (IG196_17770).
  L-Isoleucine => L-Isoleucyl-tRNA(Ile). ATP + L-Isoleucine + tRNA(Ile) <=> AMP + Diphosphate + L-Isoleucyl-tRNA(Ile) (R03656, EC 6.1.1.5). Catalysed by isoleucyl-tRNA synthetase: ileS (IG196_05280).
  L-Leucine => L-Leucyl-tRNA. ATP + L-Leucine + tRNA(Leu) <=> AMP + Diphosphate + L-Leucyl-tRNA (R03657, EC 6.1.1.4). Catalysed by leucyl-tRNA synthetase: IG196_01140.
  L-Lysine => L-Lysyl-tRNA. ATP + L-Lysine + tRNA(Lys) <=> AMP + Diphosphate + L-Lysyl-tRNA (R03658, EC 6.1.1.6). Catalysed by lysyl-tRNA synthetase, class II: lysS (IG196_06240).
  L-Phenylalanine => L-Phenylalanyl-tRNA(Phe). ATP + L-Phenylalanine + tRNA(Phe) <=> AMP + Diphosphate + L-Phenylalanyl-tRNA(Phe) (R03660, EC 6.1.1.20). Catalysed by phenylalanyl-tRNA synthetase alpha chain: pheS (IG196_19520).
  L-Serine => L-Seryl-tRNA(Ser). ATP + L-Serine + tRNA(Ser) <=> AMP + Diphosphate + L-Seryl-tRNA(Ser) (R03662, EC 6.1.1.11). Catalysed by seryl-tRNA synthetase: serS (IG196_23375).
  L-Threonine => L-Threonyl-tRNA(Thr). ATP + L-Threonine + tRNA(Thr) <=> AMP + Diphosphate + L-Threonyl-tRNA(Thr) (R03663, EC 6.1.1.3). Catalysed by threonyl-tRNA synthetase: thrS (IG196_19540).
  L-Aspartate => L-Aspartyl-tRNA(Asp). tRNA(Asp) + L-Aspartate + ATP <=> L-Aspartyl-tRNA(Asp) + Diphosphate + AMP (R05577, EC 6.1.1.12). Catalysed by aspartyl-tRNA synthetase: aspS (IG196_23945).
  L-Serine => L-Seryl-tRNA(Sec). ATP + L-Serine + tRNA(Sec) <=> AMP + Diphosphate + L-Seryl-tRNA(Sec) (R08218, EC 6.1.1.11). Catalysed by seryl-tRNA synthetase: serS.
